Path2Models BMID000000141519: Aminobenzoate degradation
Organism: Escherichia coli O103:H2 (strain 12009 / EHEC)
8 reactions and 13 genes.
The model assigns no subsystems; reactions are grouped by the KEGG pathway of their KEGG reaction, so a group may be only a fragment of its pathway. Arrows are two-way because the pipeline did not curate directions.

1. (S)-3-Hydroxybutanoyl-CoA hydro-lyase, EC 4.2.1.-, 4.2.1.116, 4.2.1.17, 4.2.1.55
   H2O + crotonoyl-CoA(4-) <=> (S)-3-hydroxybutanoyl-CoA(4-)  (intracellular)
   Genes: ECO103_1530 or ECO103_2805 or ECO103_4319 or MetaCyc_GJA9_1569_MONOMER or MetaCyc_GJA9_4473_MONOMER

2. 4-Nitrophenyl phosphate phosphohydrolase, EC 3.1.3.1, 3.1.3.2, 3.1.3.41
   H2O + 4-nitrophenyl phosphate <=> H(+) + 4-nitrophenolate + phosphate  (intracellular)
   Genes: ECO103_0358 or ECO103_1025 or ECO103_4805

3. Anthranilate,NADH:oxygen oxidoreductase (1,2-hydroxylating, deaminating, decarboxylating), EC 1.14.12.1
   3 H(+) + NADH(2-) + anthranilate + dioxygen <=> CO(2) + NH4(+) + catechol + NAD(+)  (intracellular)
   Genes: ECO103_3060 or ECO103_3062

4. Anthranilate,NADPH:oxygen oxidoreductase (1,2-hydroxylating, deaminating, decarboxylating), EC 1.14.12.1
   3 H(+) + anthranilate + dioxygen + NADPH <=> CO(2) + NH4(+) + catechol + NADP(+)  (intracellular)
   Genes: ECO103_3060 or ECO103_3062

5. 4-hydroxybenzoate carboxy-lyase (phenol-forming), EC 4.1.1.61
   H(+) + 4-hydroxybenzoate <=> CO(2) + phenol  (intracellular)
   Genes: MetaCyc_GJA9_3394_MONOMER

6. Benzoyl phosphate phosphohydrolase, EC 3.6.1.7
   H2O + Benzoyl phosphate <=> 2 H(+) + benzoate + phosphate  (intracellular)
   Genes: ECO103_1014

7. benzoate:CoA ligase (AMP-forming), EC 6.2.1.25
   diphosphate(3-) + AMP + benzoyl-CoA <=> CoA + benzoate + ATP  (intracellular)

8. R05420, EC 3.1.1.-, 3.1.1.92
   H2O + 4-sulfomuconolactone <=> H(+) + maleylacetate + HSO(3)(-)  (intracellular)
   Genes: ECO103_0452

Genes: ECO103_1530, ECO103_2805, ECO103_4319, MetaCyc_GJA9_1569_MONOMER, MetaCyc_GJA9_4473_MONOMER, ECO103_0358, ECO103_1025, ECO103_4805, ECO103_3060, ECO103_3062, ECO103_1014, ECO103_0452, MetaCyc_GJA9_3394_MONOMER